v4.1.2 (Halion1/dFBA-Y.lipo): Transport, lipid particle
Organism: Yarrowia lipolytica
3 reactions.

- diglyceride [cytoplasm] <=> diglyceride [lipid particle]. diglyceride transport, cytoplasm-lipid particle, no gene assigned. Collapsed lipid metabolism
- linoleoyl-CoA [cytoplasm] <=> linoleoyl-CoA [lipid particle]. linoleoyl-CoA transport, cytoplasm-lipid particle, no gene assigned. Manual curation from iYali4
- linoleate [cytoplasm] <=> linoleate [lipid particle]. octadecenoate (n-C18:1) transport, no gene assigned. Manual curation from iYali4